filtered-Reactions.tbl (DriesClose/Validation-PaRMMoSaHN): L-lysine fermentation to acetate and butanoate
Organism: an organism or community that the file does not name
5 reactions and 6 genes.

1. acetyl-CoA:phosphate acetyltransferase (rxn00173_c0), EC 2.3.1.8
   Phosphate + Acetyl-CoA ⇌ CoA + Acetylphosphate  (cytosol)
   Genes: BCPNCO_08995

2. ATP:acetate phosphotransferase (rxn00225_c0), EC 2.7.2.1
   ATP + Acetate ⇌ ADP + Acetylphosphate  (cytosol)
   Genes: BCPNCO_09000

3. Acetyl-CoA:acetyl-CoA C-acetyltransferase (rxn00178_c0), EC 2.3.1.16, 2.3.1.9
   2 Acetyl-CoA ⇌ CoA + Acetoacetyl-CoA  (cytosol)
   Genes: BCPNCO_14705 or BCPNCO_19510

4. Butyryl-CoA dehydrogenase (Etf complex) (rxn90001_c0), EC 1.3.1.109
   2 NADH + Crotonyl-CoA + 2 Oxidizedferredoxin → 2 NAD + Butyryl-CoA + 2 Reducedferredoxin  (cytosol)
   Genes: BCPNCO_12975 or BCPNCO_13890

5. butanoyl-CoA:acetyl-CoA C-butanoyltransferase (rxn00874_c0), EC 2.3.1.9, 2.3.1.16
   Acetyl-CoA + Butyryl-CoA ⇌ CoA + 3-Oxohexanoyl-CoA  (cytosol)
   Genes: BCPNCO_14705 or BCPNCO_19510